A KEGG organism pathway
Organism: Massilia sp. B-10 (Prokaryotes > Bacteria > Pseudomonadati > Pseudomonadota)
Derived from the reference map by orthology, which does not show that the pathway is active here.
Only part of this genome's gene assignments is listed here.

Genes
hfq (LP420_32515): host factor-I protein [K03666]

The pathway described above: RNA degradation - Massilia sp. B-10
KEGG pathway masb03018
Class: Genetic Information Processing > Folding, sorting and degradation
